Tetrahydrobiopterin metabolism in Salmonella enterica subsp enterica serovar Enteritidis str 18569
Subsystem of AGORA2 Salmonella enterica subsp enterica serovar Enteritidis str 18569, a genome-scale metabolic model of Salmonella enterica subsp enterica serovar Enteritidis str 18569, version 2.01. It holds 3 reactions and 2 genes.

reaction | equation | compartment | EC | gene rule | PMID
6, 7-Dihydropteridine Reductase | 6,7-dihydrobiopterin + H+ + NADH -> NAD+ + 5,6,7,8-tetrahydrobiopterin | cytosol | 1.5.1.34 | SEE18569_RS16190 | -
GTP Cyclohydrolase I | GTP + H2O -> 7,8-dihydroneopterin 3-triphosphate(4-) + Formate + H+ | cytosol | 3.5.4.16 | 696867.3.4011_1.peg | -
NADPH:6, 7-Dihydropteridine Oxidoreductase Ec:1.5.1.34 | 6,7-dihydrobiopterin + H+ + NADPH -> NADP+ + 5,6,7,8-tetrahydrobiopterin | cytosol | - | SEE18569_RS16190 | -

Genes: SEE18569_RS16190, 696867.3.4011_1.peg